A KEGG organism pathway
Organism: Helicobacter pylori OK310 (Prokaryotes > Bacteria > Campylobacterota > Helicobacter)
Projected from a reference pathway through KEGG orthologs, so not all of it need apply to this organism.

Reaction sequence 1 (genes listed for only part of it):
Step 1: L-Aspartate => Iminoaspartate. Reaction R00481 or R07410 or R07407. No gene is listed for this step.
Step 2: Iminoaspartate => Quinolinate. Quinolinate + 2 H2O + Orthophosphate <=> Iminoaspartate + Glycerone phosphate (R04292, EC 2.5.1.72). Catalysed by quinolinate synthase: nadA (HPOK310_0043).
Step 3: Quinolinate => Nicotinate D-ribonucleotide. Nicotinate D-ribonucleotide + Diphosphate + CO2 <=> Quinolinate + 5-Phospho-alpha-D-ribose 1-diphosphate (R03348, EC 2.4.2.19). Catalysed by nicotinate-nucleotide pyrophosphorylase (carboxylating): nadC (HPOK310_0044).
Step 4: Nicotinate D-ribonucleotide <=> Deamino-NAD+. ATP + Nicotinate D-ribonucleotide <=> Diphosphate + Deamino-NAD+ (R03005, EC 2.7.7.18). Catalysed by nicotinate-nucleotide adenylyltransferase: HPOK310_1224.
Step 5: Deamino-NAD+ => NAD+. ATP + Deamino-NAD+ + Ammonia <=> AMP + Diphosphate + NAD+ (R00189, EC 6.3.1.5). Catalysed by NAD+ synthase: nadE (HPOK310_0334).

Further reactions:
Nicotinate D-ribonucleotide => Nicotinate D-ribonucleoside. Nicotinate D-ribonucleotide + H2O <=> Nicotinate D-ribonucleoside + Orthophosphate (R03346, EC 3.1.3.5). Catalysed by 5'/3'-nucleotidase: surE (HPOK310_0880).
Nicotinate D-ribonucleoside <=> Nicotinate. Nicotinate D-ribonucleoside + Orthophosphate <=> Nicotinate + alpha-D-Ribose 1-phosphate + H+ (R02295, EC 2.4.2.1). Catalysed by purine-nucleoside phosphorylase: deoD (HPOK310_1075).
Nicotinamide D-ribonucleotide <=> NAD+. ATP + Nicotinamide D-ribonucleotide <=> Diphosphate + NAD+ (R00137, EC 2.7.7.18). Catalysed by nicotinate-nucleotide adenylyltransferase: HPOK310_1224.
NAD+ => NADP+. ATP + NAD+ <=> ADP + NADP+ (R00104, EC 2.7.1.23). Catalysed by NAD+ kinase: HPOK310_1427.
NAD+ => Nicotinamide. NAD+ + Histone N6-acetyl-L-lysine + H2O <=> Nicotinamide + Histone-L-lysine + O-Acetyl-ADP-ribose + H+ (R10633, EC 2.3.1.286). Catalysed by NAD-dependent protein deacetylase/lipoamidase: HPOK310_1152.
NAD+ => Nicotinamide. NAD+ + Protein N6-acetyl-L-lysine + H2O <=> Nicotinamide + Protein lysine + O-Acetyl-ADP-ribose + H+ (R10634, EC 2.3.1.286). Catalysed by NAD-dependent protein deacetylase/lipoamidase: HPOK310_1152.
Nicotinamide D-ribonucleotide => Nicotinamide-beta-riboside. Nicotinamide D-ribonucleotide + H2O <=> Nicotinamide-beta-riboside + Orthophosphate (R02323, EC 3.1.3.5). Catalysed by 5'/3'-nucleotidase: surE.
Nicotinamide-beta-riboside <=> Nicotinamide. Nicotinamide-beta-riboside + Orthophosphate <=> Nicotinamide + alpha-D-Ribose 1-phosphate (R02294, EC 2.4.2.1). Catalysed by purine-nucleoside phosphorylase: deoD.

Name of this pathway: Nicotinate and nicotinamide metabolism - Helicobacter pylori OK310
KEGG pathway hpyl00760
Class: Metabolism > Metabolism of cofactors and vitamins
